Central Metabolism in Arthrobacter castelli DSM 16402
Subsystem of EMBL GEMs Arthrobacter castelli DSM 16402, a genome-scale metabolic model of Arthrobacter castelli DSM 16402. It holds 4 reactions and 6 genes.
The model file names no subsystems; reactions are grouped by the subsystem or pathway that their identifiers have in BiGG, VMH, KEGG or MetaCyc, so a group may be only a fragment of its pathway.

1. Glycerol-3-phosphate dehydrogenase (FAD), EC 1.1.99.5
   FAD + Glycerol 3-phosphate → Dihydroxyacetone phosphate + FADH2  (cytosol)
   Genes: WP_081416415.1

2. Isobutyryl-CoA mutase, EC 5.4.99.13
   Butanoyl-CoA ⇌ Isobutyryl-CoA  (cytosol)

3. Inositol 2-dehydrogenase, EC 1.1.1.18
   Myo-Inositol + NAD+ → H+ + NADH + 2-Inosose  (cytosol)
   Genes: WP_026820121.1 or WP_026820132.1 or WP_026820763.1

4. 3-oxoacid CoA-transferase (Succinyl-CoA: acetoacetate), EC 2.8.3.5
   Acetoacetate + Succinyl-CoA → Acetoacetyl-CoA + Succinate  (cytosol)
   Genes: WP_026821186.1 and WP_026821187.1